One subsystem of Cecum.out.p_ctg.gfa.seq.fa.len.linear.fa.bin.510 (ParkinsonLab/ChickenGIT_modeling), a genome-scale metabolic model of an organism or community that the file does not name: 5 reactions and 4 genes.

1. L-Glutamine amidohydrolase, EC 3.5.1.38, 3.5.1.2
   H2O + L-Glutamine => NH3 + L-Glutamate  (cytosol)
   KEGG R00256; MetaNetX MNXR100030

2. D-Glutamine amidohydrolase, EC 3.5.1.38, 3.5.1.2
   H2O + D-Glutamine => NH3 + D-Glutamate  (cytosol)
   KEGG R01579; MetaNetX MNXR107063

3. L-Aspartate:tRNA(Asp) ligase (AMP-forming), EC 6.1.1.23
   ATP + L-Aspartate + tRNA(Asp) <=> PPi + H+ + AMP + L-Aspartyl-tRNA(Asp)  (cytosol)
   Genes: sequence_1_716859_715114 or sequence_1_761634_763379
   KEGG R05577; MetaNetX MNXR96101

4. L-Aspartate:tRNAAsn ligase (AMP-forming), EC 6.1.1.23
   ATP + L-Aspartate + tRNA(Asn) => PPi + H+ + AMP + Asp-tRNA(Asn)  (cytosol)
   Genes: sequence_1_716859_715114 or sequence_1_761634_763379
   KEGG R03647; MetaNetX MNXR96102

5. asparaginyl-tRNA synthase (glutamine-hydrolysing), EC 6.3.5.6
   2 H2O + ATP + L-Glutamine + Asp-tRNA(Asn) => Phosphate + 2 H+ + ADP + L-Glutamate + L-Asparagine + tRNA(Asn)  (cytosol)
   Genes: sequence_2_166178_167632 and sequence_2_167903_168694

Genes: sequence_1_716859_715114, sequence_1_761634_763379, sequence_2_166178_167632, sequence_2_167903_168694

Subsystem: L-asparagine biosynthesis III (tRNA-dependent)